One subsystem of model_r8 (LabFisUFV/lista-GEM), a genome-scale metabolic model of an organism or community that the file does not name: 958 reactions and 207 genes (part 2 of 6).
The model file names no subsystems; reactions are grouped by the subsystem or pathway that their identifiers have in BiGG, VMH, KEGG or MetaCyc, so a group may be only a fragment of its pathway.

161. Zinc transporter YKE4
   Zn(2+) [mitochondrion] <-> Zn(2+) [vacuole]
   Genes: ODQ72480.1
   Note: Included by getModelFromHomology

162. Sodium transport ATPase 5 (EC 3.6.3.7)
   ATP [cytoplasm] + H2O [cytoplasm] + sodium [cytoplasm] -> ADP [cytoplasm] + H+ [cytoplasm] + phosphate [cytoplasm] + sodium [extracellular]
   Genes: ODQ70510.1 or ODQ72644.1
   Note: Included by getModelFromHomology

163. Broad-range acid phosphatase DET1 (EC 3.1.3.-) (Decreased ergosterol transport protein 1)
   ATP [cytoplasm] + H2O [cytoplasm] + sterols [extracellular] <-> ADP [cytoplasm] + H+ [cytoplasm] + phosphate [cytoplasm] + sterols [cytoplasm]
   Genes: ODQ68892.1 or ODQ69081.1 or ODQ69377.1 or ODQ69483.1 or ODQ71421.1 or ODQ72299.1 or ODQ73363.1 or ODQ74983.1 or ODQ76136.1
   Note: Included by getModelFromHomology

164. Calcium-transporting ATPase 2 (EC 3.6.3.8) (Vacuolar Ca(2+)-ATPase)
   H2O [vacuole] + Ca(2+) [cytoplasm] + ATP [vacuole] -> H+ [vacuole] + phosphate [vacuole] + Ca(2+) [vacuole] + ADP [vacuole]
   Genes: ODQ75230.1
   Note: Included by getModelFromHomology

165. Calcium-transporting ATPase 2 (EC 3.6.3.8) (Vacuolar Ca(2+)-ATPase)
   H2O [cytoplasm] + Ca(2+) [cytoplasm] + ATP [vacuole] -> H+ [vacuole] + phosphate [vacuole] + Ca(2+) [vacuole] + ADP [vacuole]
   Genes: ODQ69892.1
   Note: Included by getModelFromHomology

166. Anion/proton exchange transporter GEF1 (CLC protein GEF1) (ClC-A) (ClC-Y1) (Voltage-gated chloride channel) [Cleaved into: GEF1 N-terminal; GEF1 C-terminal]
   chloride [Golgi] <-> chloride [cytoplasm]
   Genes: ODQ72913.1 or ODQ73524.1
   Note: Included by getModelFromHomology

167. Probable phospholipid-transporting ATPase DNF3 (EC 3.6.3.1) (Aminophospholipid translocase) (APT) (Phospholipid translocase) (PLT)
   H2O [endoplasmic reticulum membrane] + ATP [endoplasmic reticulum membrane] + phospholipid [endoplasmic reticulum membrane] -> H+ [endoplasmic reticulum membrane] + phosphate [endoplasmic reticulum membrane] + phospholipid [Golgi membrane] + ADP [endoplasmic reticulum membrane]
   Genes: ODQ72927.1 or ODQ74892.1 or ODQ75538.1
   Note: Included by getModelFromHomology

168. Magnesium transporter MRS2, mitochondrial (RNA-splicing protein MRS2)
   Mg(2+) [cytoplasm] <-> Mg(2+) [mitochondrion]
   Genes: ODQ74885.1
   Note: Included by getModelFromHomology

169. Copper-transporting ATPase (EC 3.6.3.54) (Cu(2+)-ATPase)
   ATP [cytoplasm] + H2O [cytoplasm] + Cu2(+) [cytoplasm] -> ADP [cytoplasm] + H+ [cytoplasm] + phosphate [cytoplasm] + Cu2(+) [Golgi]
   Genes: ODQ71331.1
   Note: Included by getModelFromHomology

170. Iron-sulfur clusters transporter ATM1, mitochondrial
   ATP [mitochondrion] + H2O [mitochondrion] + porphyrin [mitochondrion] <-> ADP [mitochondrion] + H+ [mitochondrion] + phosphate [mitochondrion] + porphyrin [cytoplasm]
   Genes: ODQ68824.1 or ODQ68962.1 or ODQ69724.1 or ODQ69775.1 or ODQ70328.1 or ODQ71200.1 or ODQ71422.1 or ODQ72091.1 or ODQ72155.1 or ODQ73035.1 or ODQ73236.1 or ODQ73944.1 or ODQ73974.1 or ODQ74142.1 or ODQ75369.1 or ODQ75385.1
   Note: Included by getModelFromHomology

171. sulfite transport
   sulphite [cytoplasm] -> sulphite [extracellular]
   Genes: ODQ75401.1
   Note: Identified from homology to Yarrowia lipolytica

172. L-malate transport
   (S)-malate [extracellular] <-> (S)-malate [cytoplasm]
   Genes: ODQ74192.1 or ODQ75268.1
   Note: Identified from homology to Yarrowia lipolytica

173. malate transport
   (S)-malate [cytoplasm] + phosphate [mitochondrion] -> (S)-malate [mitochondrion] + phosphate [cytoplasm]
   Genes: ODQ72195.1
   Note: Included by getModelFromHomology

174. oxoglutarate/malate exchange
   (S)-malate [cytoplasm] + 2-oxoglutarate [mitochondrion] -> (S)-malate [mitochondrion] + 2-oxoglutarate [cytoplasm]
   Genes: ODQ73198.1 or ODQ76709.1
   Note: Included by getModelFromHomology

175. 2-oxoadipate and 2-oxoglutarate transport
   2-oxoadipic acid [mitochondrion] + 2-oxoglutarate [cytoplasm] <-> 2-oxoadipic acid [cytoplasm] + 2-oxoglutarate [mitochondrion]
   Genes: ODQ73198.1 or ODQ76709.1
   Note: Included by getModelFromHomology

176. AKG transporter, mitochonrial
   2-oxoglutarate [cytoplasm] + citrate [mitochondrion] <-> 2-oxoglutarate [mitochondrion] + citrate [cytoplasm]
   Genes: ODQ72519.1
   Note: Included by getModelFromHomology

177. citrate transport
   citrate [extracellular] <-> citrate [cytoplasm]
   Note: Modeling reaction required for intercellular transport, gene unknown

178. citrate/isocitrate antiport
   citrate [cytoplasm] + isocitrate [peroxisome] <-> citrate [peroxisome] + isocitrate [cytoplasm]
   Note: Modeling reaction required for intercellular transport, gene unknown

179. citrate/malate antiport
   (S)-malate [cytoplasm] + citrate [peroxisome] <-> (S)-malate [peroxisome] + citrate [cytoplasm]
   Note: Modeling reaction required for intercellular transport, gene unknown

180. malate/oxaloacetate shuttle
   (S)-malate [peroxisome] + oxaloacetate [cytoplasm] <-> (S)-malate [cytoplasm] + oxaloacetate [peroxisome]
   Note: Modeling reaction required for intercellular transport, gene unknown

181. alpha-ketoglutarate/malate transporter
   2-oxoglutarate [cytoplasm] + (S)-malate [extracellular] <-> (S)-malate [cytoplasm] + 2-oxoglutarate [extracellular]
   Note: Modeling reaction required for intercellular transport, gene unknown

182. 2-oxoglutarate transport
   2-oxoglutarate [extracellular] <-> 2-oxoglutarate [cytoplasm]
   Note: Modeling reaction required for intercellular transport, gene unknown

183. 2-oxoglutarate transport
   2-oxoglutarate [cytoplasm] <-> 2-oxoglutarate [nucleus]
   Note: Modeling reaction required for intercellular transport, gene unknown

184. AKG transporter, peroxisome
   2-oxoglutarate [cytoplasm] <-> 2-oxoglutarate [peroxisome]
   Note: Modeling reaction required for intercellular transport, gene unknown

185. succinate transport
   succinate [extracellular] <-> succinate [cytoplasm]
   Genes: ODQ74192.1 or ODQ75268.1
   Note: Identified from homology to Yarrowia lipolytica

186. succinate transport
   phosphate [mitochondrion] + succinate [cytoplasm] -> phosphate [cytoplasm] + succinate [mitochondrion]
   Genes: ODQ72195.1
   Note: Included by getModelFromHomology

187. succinate-fumarate transport
   fumarate [mitochondrion] + succinate [cytoplasm] -> fumarate [cytoplasm] + succinate [mitochondrion]
   Genes: ODQ72907.1
   Note: Included by getModelFromHomology

188. formate transport
   fumarate [extracellular] <-> fumarate [cytoplasm]
   Note: Modeling reaction required for intercellular transport, gene unknown

189. (R)-mevalonate transport
   (R)-mevalonate [extracellular] <-> (R)-mevalonate [cytoplasm]
   Note: Modeling reaction required for intercellular transport, gene unknown

190. (R,R)-butanediol transport
   (R,R)-2,3-butanediol [cytoplasm] <-> (R,R)-2,3-butanediol [extracellular]
   Note: Modeling reaction required for intercellular transport, gene unknown

191. 3-hexaprenyl-4,5-dihydroxybenzoate transport
   3-hexaprenyl-4,5-dihydroxybenzoic acid [cytoplasm] <-> 3-hexaprenyl-4,5-dihydroxybenzoic acid [mitochondrion]
   Note: Modeling reaction required for intercellular transport, gene unknown

192. 5-formyltetrahydrofolic acid transport
   5-formyltetrahydrofolic acid [extracellular] <-> 5-formyltetrahydrofolic acid [cytoplasm]
   Note: Modeling reaction required for intercellular transport, gene unknown

193. acetic ester transport
   ethyl acetate [cytoplasm] -> ethyl acetate [extracellular]
   Note: Modeling reaction required for intercellular transport, gene unknown

194. ceramide-2' (sphinganine:n-C24:0OH) transport
   ceramide-2' (C24) [endoplasmic reticulum] <-> ceramide-2' (C24) [Golgi]
   Note: Modeling reaction required for intercellular transport, gene unknown

195. ceramide-2' (sphinganine:n-C26:0OH) transport
   ceramide-2' (C26) [endoplasmic reticulum] <-> ceramide-2' (C26) [Golgi]
   Note: Modeling reaction required for intercellular transport, gene unknown

196. ceramide-3 (Phytosphingosine:n-C24:0OH) transport
   ceramide-3 (C24) [endoplasmic reticulum] <-> ceramide-3 (C24) [Golgi]
   Note: Modeling reaction required for intercellular transport, gene unknown

197. ceramide-3 (Phytosphingosine:n-C26:0OH) transport
   ceramide-3 (C26) [endoplasmic reticulum] <-> ceramide-3 (C26) [Golgi]
   Note: Modeling reaction required for intercellular transport, gene unknown

198. ethanolamine transport
   ethanolamine [extracellular] <-> ethanolamine [cytoplasm]
   Note: Modeling reaction required for intercellular transport, gene unknown

199. glycogen vacuolar 'transport' via autophagy
   glycogen [cytoplasm] -> glycogen [vacuole]
   Note: Modeling reaction required for intercellular transport, gene unknown

200. isoamyl acetate transport
   isoamyl acetate [cytoplasm] -> isoamyl acetate [extracellular]
   Note: Modeling reaction required for intercellular transport, gene unknown

201. isobutyl acetate transport
   isobutyl acetate [cytoplasm] -> isobutyl acetate [extracellular]
   Note: Modeling reaction required for intercellular transport, gene unknown

202. isopentenyl diphosphate transport
   isopentenyl diphosphate [cytoplasm] <-> isopentenyl diphosphate [mitochondrion]
   Note: Modeling reaction required for intercellular transport, gene unknown

203. pentaprenyl diphosphate transport
   pentaprenyl diphosphate [cytoplasm] <-> pentaprenyl diphosphate [mitochondrion]
   Note: Modeling reaction required for intercellular transport, gene unknown

204. taurine transport
   taurine [cytoplasm] <-> taurine [extracellular]
   Note: Modeling reaction required for intercellular transport, gene unknown

205. (1->3)-beta-D-glucan transport
   (1->3)-beta-D-glucan [cell envelope] <-> (1->3)-beta-D-glucan [cytoplasm]
   Note: Modeling reaction required for intercellular transport, gene unknown

206. 1D-myo-inositol 1,3,4,5,6-pentakisphosphate diffusion
   myo-inositol 1,3,4,5,6-pentakisphosphate [cytoplasm] <-> myo-inositol 1,3,4,5,6-pentakisphosphate [nucleus]
   Note: Modeling reaction required for intercellular transport, gene unknown

207. 1D-myo-inositol 1-phosphate transport
   1D-myo-inositol 1-phosphate [endoplasmic reticulum] <-> 1D-myo-inositol 1-phosphate [cytoplasm]
   Note: Modeling reaction required for intercellular transport, gene unknown

208. 2-dehydro-3-deoxy-D-arabino-heptonate7-phohsphate transport
   7-phospho-2-dehydro-3-deoxy-D-arabino-heptonic acid [cytoplasm] <-> 7-phospho-2-dehydro-3-deoxy-D-arabino-heptonic acid [mitochondrion]
   Note: Modeling reaction required for intercellular transport, gene unknown

209. 2-dehydropantoate transport
   2-dehydropantoate [cytoplasm] <-> 2-dehydropantoate [mitochondrion]
   Note: Modeling reaction required for intercellular transport, gene unknown

210. 2-isopropylmalate transport
   2-isopropylmalate [cytoplasm] <-> 2-isopropylmalate [extracellular]
   Note: Modeling reaction required for intercellular transport, gene unknown

211. 2-isopropylmalate transport
   2-isopropylmalate [cytoplasm] <-> 2-isopropylmalate [mitochondrion]
   Note: Modeling reaction required for intercellular transport, gene unknown

212. 2-methyl-1-butanol transport
   2-methylbutanol [cytoplasm] <-> 2-methylbutanol [extracellular]
   Note: Modeling reaction required for intercellular transport, gene unknown

213. 2-methyl-1-butanol transport
   2-methylbutanol [cytoplasm] <-> 2-methylbutanol [mitochondrion]
   Note: Modeling reaction required for intercellular transport, gene unknown

214. 2-methylbutanal transport
   2-methylbutanal [cytoplasm] <-> 2-methylbutanal [extracellular]
   Note: Modeling reaction required for intercellular transport, gene unknown

215. 2-methylbutanal transport
   2-methylbutanal [cytoplasm] <-> 2-methylbutanal [mitochondrion]
   Note: Modeling reaction required for intercellular transport, gene unknown

216. 2-methylpropanal transport
   isobutyraldehyde [cytoplasm] <-> isobutyraldehyde [extracellular]
   Note: Modeling reaction required for intercellular transport, gene unknown

217. 2-methylpropanal transport
   isobutyraldehyde [cytoplasm] <-> isobutyraldehyde [mitochondrion]
   Note: Modeling reaction required for intercellular transport, gene unknown

218. 2-oxobutanoate transporter
   2-oxobutanoate [cytoplasm] <-> 2-oxobutanoate [mitochondrion]
   Note: Modeling reaction required for intercellular transport, gene unknown

219. 2-phenylethanol transport
   2-phenylethanol [extracellular] <-> 2-phenylethanol [cytoplasm]
   Note: Modeling reaction required for intercellular transport, gene unknown

220. 2-phenylethanol transport
   2-phenylethanol [mitochondrion] <-> 2-phenylethanol [cytoplasm]
   Note: Modeling reaction required for intercellular transport, gene unknown

221. 3-carboxy-4-methyl-2-oxopentanoate transport
   (2S)-2-isopropyl-3-oxosuccinate [cytoplasm] <-> (2S)-2-isopropyl-3-oxosuccinate [mitochondrion]
   Note: Modeling reaction required for intercellular transport, gene unknown

222. 3-methyl-oxopentanoate trasport
   (S)-3-methyl-2-oxopentanoate [extracellular] <-> (S)-3-methyl-2-oxopentanoate [cytoplasm]
   Note: Modeling reaction required for intercellular transport, gene unknown

223. 3-methyl-2-oxopentanoate transport
   (S)-3-methyl-2-oxopentanoate [cytoplasm] <-> (S)-3-methyl-2-oxopentanoate [mitochondrion]
   Note: Modeling reaction required for intercellular transport, gene unknown

224. 3-methylbutanal transport
   3-methylbutanal [cytoplasm] <-> 3-methylbutanal [extracellular]
   Note: Modeling reaction required for intercellular transport, gene unknown

225. 3-methylbutanal transport
   3-methylbutanal [cytoplasm] <-> 3-methylbutanal [mitochondrion]
   Note: Modeling reaction required for intercellular transport, gene unknown

226. 3-octaprenyl-4-hydroxybenzoate transport
   3-hexaprenyl-4-hydroxybenzoic acid [cytoplasm] <-> 3-hexaprenyl-4-hydroxybenzoic acid [mitochondrion]
   Note: Modeling reaction required for intercellular transport, gene unknown

227. 4-aminobenzoate transport
   4-aminobenzoate [cytoplasm] <-> 4-aminobenzoate [extracellular]
   Note: Modeling reaction required for intercellular transport, gene unknown

228. 4-aminobenzoate transport
   4-aminobenzoate [cytoplasm] <-> 4-aminobenzoate [mitochondrion]
   Note: Modeling reaction required for intercellular transport, gene unknown

229. 4-hydroxy-2-oxoglutarate transport
   4-hydroxy-2-oxoglutarate [cytoplasm] <-> 4-hydroxy-2-oxoglutarate [mitochondrion]
   Note: Modeling reaction required for intercellular transport, gene unknown

230. 4-hydroxy-2-oxoglutarate transport
   4-hydroxy-2-oxoglutarate [cytoplasm] <-> 4-hydroxy-2-oxoglutarate [peroxisome]
   Note: Modeling reaction required for intercellular transport, gene unknown

231. 4-hydroxybenzoate transport
   4-hydroxybenzoate [cytoplasm] <-> 4-hydroxybenzoate [mitochondrion]
   Note: Modeling reaction required for intercellular transport, gene unknown

232. 5-aminolevulinate transport
   5-aminolevulinate [cytoplasm] <-> 5-aminolevulinate [mitochondrion]
   Note: Modeling reaction required for intercellular transport, gene unknown

233. 7,8-diaminononanoate transport
   7,8-diaminononanoate [extracellular] <-> 7,8-diaminononanoate [cytoplasm]
   Note: Modeling reaction required for intercellular transport, gene unknown

234. acetaldehyde transport
   acetaldehyde [mitochondrion] <-> acetaldehyde [cytoplasm]
   Note: Modeling reaction required for intercellular transport, gene unknown

235. acetaldehyde transport
   acetaldehyde [extracellular] <-> acetaldehyde [cytoplasm]
   Note: Modeling reaction required for intercellular transport, gene unknown

236. acetate transport
   acetate [cytoplasm] <-> acetate [nucleus]
   Note: Modeling reaction required for intercellular transport, gene unknown

237. acetyl-CoA transport
   acetyl-CoA [cytoplasm] <-> acetyl-CoA [nucleus]
   Note: Modeling reaction required for intercellular transport, gene unknown

238. acetylcarnitine transport
   O-acetylcarnitine [peroxisome] -> O-acetylcarnitine [cytoplasm]
   Note: Modeling reaction required for intercellular transport, gene unknown

239. ADP transport
   ADP [cytoplasm] <-> ADP [nucleus]
   Note: Modeling reaction required for intercellular transport, gene unknown

240. ADP transport
   ADP [cytoplasm] <-> ADP [endoplasmic reticulum]
   Note: Modeling reaction required for intercellular transport, gene unknown

241. AMP transport
   AMP [nucleus] <-> AMP [cytoplasm]
   Note: Modeling reaction required for intercellular transport, gene unknown

242. ATP diffusion
   ATP [cytoplasm] <-> ATP [nucleus]
   Note: Modeling reaction required for intercellular transport, gene unknown

243. ATP transport
   ATP [cytoplasm] <-> ATP [endoplasmic reticulum]
   Note: Modeling reaction required for intercellular transport, gene unknown

244. bicarbonate transport
   bicarbonate [cytoplasm] <-> bicarbonate [nucleus]
   Note: Modeling reaction required for intercellular transport, gene unknown

245. CDP transport
   CDP [cytoplasm] <-> CDP [nucleus]
   Note: Modeling reaction required for intercellular transport, gene unknown

246. ceramide transport
   ceramide-1 (C24) [Golgi] <-> ceramide-1 (C24) [endoplasmic reticulum]
   Note: Modeling reaction required for intercellular transport, gene unknown

247. ceramide transport
   ceramide-2 (C24) [Golgi] <-> ceramide-2 (C24) [endoplasmic reticulum]
   Note: Modeling reaction required for intercellular transport, gene unknown

248. ceramide transport
   ceramide-4 (C24) [Golgi] <-> ceramide-4 (C24) [endoplasmic reticulum]
   Note: Modeling reaction required for intercellular transport, gene unknown

249. ceramide transport
   ceramide-1 (C26) [Golgi] <-> ceramide-1 (C26) [endoplasmic reticulum]
   Note: Modeling reaction required for intercellular transport, gene unknown

250. ceramide transport
   ceramide-2 (C26) [Golgi] <-> ceramide-2 (C26) [endoplasmic reticulum]
   Note: Modeling reaction required for intercellular transport, gene unknown

251. ceramide transport
   ceramide-4 (C26) [Golgi] <-> ceramide-4 (C26) [endoplasmic reticulum]
   Note: Modeling reaction required for intercellular transport, gene unknown

252. choline transport
   choline [cell envelope] <-> choline [cytoplasm]
   Note: Modeling reaction required for intercellular transport, gene unknown

253. Protein PNS1 (pH nine-sensitive protein 1)
   choline [cytoplasm] <-> choline [extracellular]
   Genes: ODQ70817.1
   Note: Included by getModelFromHomology

254. CO2 transport
   carbon dioxide [cytoplasm] <-> carbon dioxide [endoplasmic reticulum]
   Note: Modeling reaction required for intercellular transport, gene unknown

255. CO2 transport
   carbon dioxide [nucleus] <-> carbon dioxide [cytoplasm]
   Note: Modeling reaction required for intercellular transport, gene unknown

256. CO2 transport
   carbon dioxide [cytoplasm] <-> carbon dioxide [peroxisome]
   Note: Modeling reaction required for intercellular transport, gene unknown

257. CO2 transport
   carbon dioxide [cytoplasm] <-> carbon dioxide [mitochondrion]
   Note: Modeling reaction required for intercellular transport, gene unknown

258. CO2 transport
   carbon dioxide [cytoplasm] <-> carbon dioxide [extracellular]
   Note: Modeling reaction required for intercellular transport, gene unknown

259. coenzyme A transport
   coenzyme A [cytoplasm] <-> coenzyme A [endoplasmic reticulum]
   Note: Modeling reaction required for intercellular transport, gene unknown

260. coenzyme A transport
   coenzyme A [cytoplasm] <-> coenzyme A [nucleus]
   Note: Modeling reaction required for intercellular transport, gene unknown

261. coenzyme A transport
   coenzyme A [peroxisome] <-> coenzyme A [cytoplasm]
   Note: Modeling reaction required for intercellular transport, gene unknown

262. D-arabinose transport
   D-arabinose [extracellular] <-> D-arabinose [cytoplasm]
   Note: Modeling reaction required for intercellular transport, gene unknown

263. D-erythrose 4-phosphate transport
   D-erythrose 4-phosphate [cytoplasm] <-> D-erythrose 4-phosphate [mitochondrion]
   Note: Modeling reaction required for intercellular transport, gene unknown

264. D-glucosamine 6-phosphate uniport
   alpha-D-glucosamine 6-phosphate [extracellular] <-> alpha-D-glucosamine 6-phosphate [cytoplasm]
   Note: Modeling reaction required for intercellular transport, gene unknown

265. D-sorbitol transport
   D-glucitol [extracellular] <-> D-glucitol [cytoplasm]
   Note: Modeling reaction required for intercellular transport, gene unknown

266. dADP transport
   dADP [cytoplasm] <-> dADP [nucleus]
   Note: Modeling reaction required for intercellular transport, gene unknown

267. dCDP transport
   dCDP [cytoplasm] <-> dCDP [nucleus]
   Note: Modeling reaction required for intercellular transport, gene unknown

268. deamino-NAD+ diffusion
   deamido-NAD(+) [cytoplasm] <-> deamido-NAD(+) [nucleus]
   Note: Modeling reaction required for intercellular transport, gene unknown

269. deoxyadenosine transport
   2'-deoxyadenosine [extracellular] -> 2'-deoxyadenosine [cytoplasm]
   Note: Modeling reaction required for intercellular transport, gene unknown

270. deoxyinosine transport
   2'-deoxyinosine [extracellular] -> 2'-deoxyinosine [cytoplasm]
   Note: Modeling reaction required for intercellular transport, gene unknown

271. dGDP transport
   dGDP [cytoplasm] <-> dGDP [nucleus]
   Note: Modeling reaction required for intercellular transport, gene unknown

272. dhnpt transport
   7,8-dihydroneopterin [cytoplasm] <-> 7,8-dihydroneopterin [mitochondrion]
   Note: Modeling reaction required for intercellular transport, gene unknown

273. dihydrofolate transport
   dihydrofolic acid [cytoplasm] <-> dihydrofolic acid [mitochondrion]
   Note: Modeling reaction required for intercellular transport, gene unknown

274. dihydropteroate transport
   7,8-dihydropteroate [cytoplasm] <-> 7,8-dihydropteroate [mitochondrion]
   Note: Modeling reaction required for intercellular transport, gene unknown

275. dihydroxyacetone phosphate transport
   dihydroxyacetone phosphate [mitochondrion] <-> dihydroxyacetone phosphate [cytoplasm]
   Note: Modeling reaction required for intercellular transport, gene unknown

276. dihydroxyacetone phosphate transport, cytoplasm-ER membrane
   dihydroxyacetone phosphate [cytoplasm] <-> dihydroxyacetone phosphate [endoplasmic reticulum membrane]
   Note: Modeling reaction required for intercellular transport, gene unknown

277. dihydroxyacetone phosphate transport, cytoplasm-lipid particle
   dihydroxyacetone phosphate [cytoplasm] <-> dihydroxyacetone phosphate [lipid particle]
   Note: Modeling reaction required for intercellular transport, gene unknown

278. diphosphate transport
   diphosphate [cytoplasm] <-> diphosphate [peroxisome]
   Note: Modeling reaction required for intercellular transport, gene unknown

279. dolichol phosphate transport
   dolichyl phosphate [cytoplasm] <-> dolichyl phosphate [endoplasmic reticulum]
   Note: Modeling reaction required for intercellular transport, gene unknown

280. dTTP uniport
   dTTP [extracellular] <-> dTTP [cytoplasm]
   Note: Modeling reaction required for intercellular transport, gene unknown

281. dUDP diffusion
   dUDP [cytoplasm] <-> dUDP [nucleus]
   Note: Modeling reaction required for intercellular transport, gene unknown

282. dUMP transport
   dUMP [cytoplasm] <-> dUMP [nucleus]
   Note: Modeling reaction required for intercellular transport, gene unknown

283. ethanol transport
   ethanol [cytoplasm] <-> ethanol [extracellular]
   Note: Modeling reaction required for intercellular transport, gene unknown

284. ethanol transport, mitochondrial
   ethanol [cytoplasm] <-> ethanol [mitochondrion]
   Note: Modeling reaction required for intercellular transport, gene unknown

285. farnesyl diphosphate transport
   farnesyl diphosphate [cytoplasm] <-> farnesyl diphosphate [mitochondrion]
   Note: Modeling reaction required for intercellular transport, gene unknown

286. formate transport
   formate [mitochondrion] -> formate [cytoplasm]
   Note: Modeling reaction required for intercellular transport, gene unknown

287. formate transport
   formate [extracellular] <-> formate [cytoplasm]
   Note: Modeling reaction required for intercellular transport, gene unknown

288. GDP transport
   GDP [Golgi] <-> GDP [cytoplasm]
   Note: Modeling reaction required for intercellular transport, gene unknown

289. GDP transport
   GDP [cytoplasm] <-> GDP [nucleus]
   Note: Modeling reaction required for intercellular transport, gene unknown

290. glycerol-3-phosphate shuttle
   glycerol 3-phosphate [cytoplasm] <-> glycerol 3-phosphate [mitochondrion]
   Note: Modeling reaction required for intercellular transport, gene unknown

291. glycerol 3-phosphate transport, mitochondrion-mitochondrial membrane
   glycerol 3-phosphate [mitochondrion] <-> glycerol 3-phosphate [mitochondrial membrane]
   Note: Modeling reaction required for intercellular transport, gene unknown

292. glycoaldehyde transport
   glycolaldehyde [extracellular] <-> glycolaldehyde [cytoplasm]
   Note: Modeling reaction required for intercellular transport, gene unknown

293. glycoaldehyde transport
   glycolaldehyde [cytoplasm] <-> glycolaldehyde [mitochondrion]
   Note: Modeling reaction required for intercellular transport, gene unknown

294. glyoxylate transport
   glyoxylate [cytoplasm] <-> glyoxylate [extracellular]
   Note: Modeling reaction required for intercellular transport, gene unknown

295. glyoxylate transport
   glyoxylate [cytoplasm] <-> glyoxylate [peroxisome]
   Note: Modeling reaction required for intercellular transport, gene unknown

296. guanosine transport
   guanosine [extracellular] -> guanosine [cytoplasm]
   Note: Modeling reaction required for intercellular transport, gene unknown

297. guanosine transport
   guanosine [cytoplasm] -> guanosine [mitochondrion]
   Note: Modeling reaction required for intercellular transport, gene unknown

298. H+ diffusion
   H+ [extracellular] -> H+ [cytoplasm]
   Note: Modeling reaction required for intercellular transport, gene unknown

299. H+ diffusion
   H+ [cytoplasm] <-> H+ [endoplasmic reticulum]
   Note: Modeling reaction required for intercellular transport, gene unknown

300. H+ diffusion
   H+ [cytoplasm] <-> H+ [Golgi]
   Note: Modeling reaction required for intercellular transport, gene unknown

301. H+ diffusion
   H+ [cytoplasm] <-> H+ [lipid particle]
   Note: Modeling reaction required for intercellular transport, gene unknown

302. H+ diffusion
   H+ [cytoplasm] <-> H+ [nucleus]
   Note: Modeling reaction required for intercellular transport, gene unknown

303. H+ diffusion
   H+ [cytoplasm] <-> H+ [peroxisome]
   Note: Modeling reaction required for intercellular transport, gene unknown

304. H+ diffusion
   H+ [cytoplasm] <-> H+ [vacuole]
   Note: Modeling reaction required for intercellular transport, gene unknown

305. hexadecanoate (n-C16:0) transport
   palmitate [extracellular] <-> palmitate [cytoplasm]
   Note: Modeling reaction required for intercellular transport, gene unknown

306. fatty acid transport
   palmitate [cytoplasm] <-> palmitate [peroxisome]
   Note: Modeling reaction required for intercellular transport, gene unknown

307. palmitate transport, cytoplasm-ER membrane
   palmitate [cytoplasm] <-> palmitate [endoplasmic reticulum membrane]
   Note: Modeling reaction required for intercellular transport, gene unknown

308. hexadecanoate (n-C16:0) transport, cytoplasm-lipid particle
   palmitate [cytoplasm] <-> palmitate [lipid particle]
   Note: Modeling reaction required for intercellular transport, gene unknown

309. palmitate transport, cell envelope-cytoplasm
   palmitate [cell envelope] <-> palmitate [cytoplasm]
   Note: Modeling reaction required for intercellular transport, gene unknown

310. palmitate transport, mitochondrial membrane-cytoplasm
   palmitate [mitochondrial membrane] <-> palmitate [cytoplasm]
   Note: Modeling reaction required for intercellular transport, gene unknown

311. hexadecenoate (n-C16:1) transport
   palmitoleate [extracellular] <-> palmitoleate [cytoplasm]
   Note: Modeling reaction required for intercellular transport, gene unknown

312. fatty acid transport
   palmitoleate [cytoplasm] <-> palmitoleate [peroxisome]
   Note: Modeling reaction required for intercellular transport, gene unknown

313. palmitoleate transport, cytoplasm-ER membrane
   palmitoleate [cytoplasm] <-> palmitoleate [endoplasmic reticulum membrane]
   Note: Modeling reaction required for intercellular transport, gene unknown

314. hexadecenoate (n-C16:1) transport, cytoplasm-lipid particle
   palmitoleate [cytoplasm] <-> palmitoleate [lipid particle]
   Note: Modeling reaction required for intercellular transport, gene unknown

315. palmitoleate transport, cell envelope-cytoplasm
   palmitoleate [cell envelope] <-> palmitoleate [cytoplasm]
   Note: Modeling reaction required for intercellular transport, gene unknown

316. hydrogen peroxide transport
   hydrogen peroxide [cytoplasm] <-> hydrogen peroxide [nucleus]
   Note: Modeling reaction required for intercellular transport, gene unknown

317. hydroxymethylglutaryl-CoA transport
   3-hydroxy-3-methylglutaryl-CoA [cytoplasm] <-> 3-hydroxy-3-methylglutaryl-CoA [mitochondrion]
   Note: Modeling reaction required for intercellular transport, gene unknown

318. hypoxanthine transport
   hypoxanthine [extracellular] <-> hypoxanthine [cytoplasm]
   Note: Modeling reaction required for intercellular transport, gene unknown

319. indole-3-acetaldehyde transport
   indol-3-ylacetaldehyde [cytoplasm] <-> indol-3-ylacetaldehyde [mitochondrion]
   Note: Modeling reaction required for intercellular transport, gene unknown

320. indole-3-acetaldehyde transport
   indol-3-ylacetaldehyde [cytoplasm] <-> indol-3-ylacetaldehyde [extracellular]
   Note: Modeling reaction required for intercellular transport, gene unknown

321. indole-3-acetate transport
   indole-3-acetate [cytoplasm] <-> indole-3-acetate [mitochondrion]
   Note: Modeling reaction required for intercellular transport, gene unknown

322. inosine transport
   inosine [extracellular] -> inosine [cytoplasm]
   Note: Modeling reaction required for intercellular transport, gene unknown

323. inositol hexakisphosphate transport
   myo-inositol hexakisphosphate [cytoplasm] <-> myo-inositol hexakisphosphate [nucleus]
   Note: Modeling reaction required for intercellular transport, gene unknown

324. IPC transport
   inositol-P-ceramide B (C24) [Golgi] <-> inositol-P-ceramide B (C24) [endoplasmic reticulum]
   Note: Modeling reaction required for intercellular transport, gene unknown

325. IPC transport
   inositol-P-ceramide B' (C24) [Golgi] <-> inositol-P-ceramide B' (C24) [endoplasmic reticulum]
   Note: Modeling reaction required for intercellular transport, gene unknown

326. IPC transport
   inositol-P-ceramide C (C24) [Golgi] <-> inositol-P-ceramide C (C24) [endoplasmic reticulum]
   Note: Modeling reaction required for intercellular transport, gene unknown

327. IPC transport
   inositol-P-ceramide D (C24) [Golgi] <-> inositol-P-ceramide D (C24) [endoplasmic reticulum]
   Note: Modeling reaction required for intercellular transport, gene unknown

328. IPC transport
   inositol-P-ceramide B (C26) [Golgi] <-> inositol-P-ceramide B (C26) [endoplasmic reticulum]
   Note: Modeling reaction required for intercellular transport, gene unknown

329. IPC transport
   inositol-P-ceramide B' (C26) [Golgi] <-> inositol-P-ceramide B' (C26) [endoplasmic reticulum]
   Note: Modeling reaction required for intercellular transport, gene unknown

330. IPC transport
   inositol-P-ceramide C (C26) [Golgi] <-> inositol-P-ceramide C (C26) [endoplasmic reticulum]
   Note: Modeling reaction required for intercellular transport, gene unknown

331. IPC transport
   inositol-P-ceramide D (C26) [Golgi] <-> inositol-P-ceramide D (C26) [endoplasmic reticulum]
   Note: Modeling reaction required for intercellular transport, gene unknown

332. isoamyl alcohol transport
   isoamylol [cytoplasm] <-> isoamylol [extracellular]
   Note: Modeling reaction required for intercellular transport, gene unknown

333. isoamyl alcohol transport
   isoamylol [cytoplasm] <-> isoamylol [mitochondrion]
   Note: Modeling reaction required for intercellular transport, gene unknown

334. isobutyl alcohol transport
   isobutanol [cytoplasm] <-> isobutanol [extracellular]
   Note: Modeling reaction required for intercellular transport, gene unknown

335. isobutyl alcohol transport
   isobutanol [cytoplasm] <-> isobutanol [mitochondrion]
   Note: Modeling reaction required for intercellular transport, gene unknown

336. L-alanine transport
   L-alanine [mitochondrion] -> L-alanine [cytoplasm]
   Note: Modeling reaction required for intercellular transport, gene unknown

337. L-arabinitol transport
   L-arabinitol [extracellular] <-> L-arabinitol [cytoplasm]
   Note: Modeling reaction required for intercellular transport, gene unknown

338. L-arabinoase transport
   L-arabinose [extracellular] <-> L-arabinose [cytoplasm]
   Note: Modeling reaction required for intercellular transport, gene unknown

339. L-carnitine transport
   (R)-carnitine [mitochondrion] -> (R)-carnitine [cytoplasm]
   Note: Modeling reaction required for intercellular transport, gene unknown

340. L-erythro-4-hydroxyglutamate transport
   erythro-4-hydroxy-L-glutamic acid [cytoplasm] <-> erythro-4-hydroxy-L-glutamic acid [mitochondrion]
   Note: Modeling reaction required for intercellular transport, gene unknown

341. L-erythro-4-hydroxyglutamate transport
   erythro-4-hydroxy-L-glutamic acid [cytoplasm] <-> erythro-4-hydroxy-L-glutamic acid [peroxisome]
   Note: Modeling reaction required for intercellular transport, gene unknown

342. L-homoserine transport
   L-homoserine [extracellular] <-> L-homoserine [cytoplasm]
   Note: Modeling reaction required for intercellular transport, gene unknown

343. L-isoleucine transport
   L-isoleucine [mitochondrion] -> L-isoleucine [cytoplasm]
   Note: Modeling reaction required for intercellular transport, gene unknown

344. L-sorbitol transport
   L-glucitol [extracellular] <-> L-glucitol [cytoplasm]
   Note: Modeling reaction required for intercellular transport, gene unknown

345. L-sorbose transport
   L-sorbose [extracellular] <-> L-sorbose [cytoplasm]
   Note: Modeling reaction required for intercellular transport, gene unknown

346. M(IP)2C transport
   inositol phosphomannosylinositol phosphoceramide A (C24) [Golgi] <-> inositol phosphomannosylinositol phosphoceramide A (C24) [endoplasmic reticulum]
   Note: Modeling reaction required for intercellular transport, gene unknown

Subsystem: Transport